Glycine, serine and threonine metabolism in Staphylococcus lugdunensis (strain HKU09-01)
Subsystem of Path2Models BMID000000141211, a genome-scale metabolic model of Staphylococcus lugdunensis (strain HKU09-01). It holds 33 reactions and 67 genes.
The model assigns no subsystems; reactions are grouped by the KEGG pathway of their KEGG reaction, so a group may be only a fragment of its pathway. Arrows are two-way because the pipeline did not curate directions.

- ATP + L-aspartate(1-) ⇌ 4-phosphonato-L-aspartic acid(2-) + ADP in the intracellular. ATP:L-aspartate 4-phosphotransferase (EC 2.7.2.4), encoded by SLGD_01486 or SLGD_01571 or MetaCyc_GHG4_1483_MONOMER or MetaCyc_GHG4_1568_MONOMER.
- H(+) + 4-phosphonato-L-aspartic acid(2-) + NADPH ⇌ L-aspartate 4-semialdehyde + NADP(+) + phosphate in the intracellular. L-Aspartate-4-semialdehyde:NADP+ oxidoreductase (phosphorylating) (EC 1.2.1.11), encoded by SLGD_01487 or MetaCyc_GHG4_1484_MONOMER.
- H(+) + NADH(2-) + L-aspartate 4-semialdehyde ⇌ L-homoserine zwitterion + NAD(+) in the intracellular. L-Homoserine:NAD+ oxidoreductase (EC 1.1.1.3), encoded by SLGD_01570.
- H(+) + O-phosphonato-L-homoserine(2-) + ADP ⇌ ATP + L-homoserine zwitterion in the intracellular. ATP:L-homoserine O-phosphotransferase (EC 2.7.1.39), encoded by SLGD_01568 or MetaCyc_GHG4_1565_MONOMER.
- H(+) + L-aspartate 4-semialdehyde + NADPH ⇌ L-homoserine zwitterion + NADP(+) in the intracellular. L-homoserine:NADP+ oxidoreductase (EC 1.1.1.3), encoded by SLGD_01570 or MetaCyc_GHG4_1567_MONOMER.
- H2O + betaine aldehyde + NADP(+) ⇌ 2 H(+) + betaine + NADPH in the intracellular. p-Cumic alcohol:NADP+ oxidoreductase (EC 1.2.1.8), encoded by SLGD_00371.
- H2O + betaine aldehyde + NAD(+) ⇌ 2 H(+) + NADH(2-) + betaine in the intracellular. p-cumic alcohol:NAD+ oxidoreductase (EC 1.2.1.3, 1.2.1.8), encoded by SLGD_00371 or MetaCyc_GHG4_371_MONOMER.
- homocysteine zwitterion + betaine ⇌ N,N-dimethylglycine zwitterion + L-methionine zwitterion in the intracellular. Trimethylaminoacetate:L-homosysteine S-methyltransferase (EC 2.1.1.5), encoded by SLGD_02502 or SLGD_02503.
- H(+) + NADH(2-) + 3-phospho-hydroxypyruvate ⇌ 3-phospho-D-glycerate + NAD(+) in the intracellular. 3-Phospho-D-glycerate:NAD+ 2-oxidoreductase (EC 1.1.1.95), encoded by SLGD_01207 or MetaCyc_GHG4_1065_MONOMER or MetaCyc_GHG4_1204_MONOMER.
- 3-phospho-D-glycerate ⇌ 2-phospho-D-glycerate in the intracellular. 2-Phospho-D-glycerate 2,3-phosphomutase (EC 5.4.2.1, 5.4.2.4), encoded by SLGD_00118 or SLGD_00578 or SLGD_02023 or SLGD_02051 or SLGD_02485 or MetaCyc_GHG4_118_MONOMER or MetaCyc_GHG4_2020_MONOMER or MetaCyc_GHG4_2481_MONOMER or MetaCyc_GHG4_578_MONOMER or MetaCyc_GHG4_2050_MONOMER.
- H(+) + 3-phospho-D-glycerate + ADP ⇌ D-glycerate + ATP in the intracellular. ATP:(R)-glycerate 3-phosphotransferase (EC 2.7.1.31), encoded by SLGD_00574 or SLGD_02087 or MetaCyc_GHG4_574_MONOMER or MetaCyc_GHG4_2086_MONOMER.
- H(+) + NADH(2-) + lipoylprotein ⇌ dihydrolipoylprotein + NAD(+) in the intracellular. dihydrolipoylprotein:NAD+ oxidoreductase (EC 1.8.1.4), encoded by SLGD_00229 or SLGD_01397 or SLGD_01779.
- NH4(+) + dihydrolipoylprotein + (6R)-5,10-methylenetetrahydrofolate ⇌ (6S)-5,6,7,8-tetrahydrofolate + S(8)-aminomethyldihydrolipoylprotein in the intracellular. S-aminomethyldihydrolipoylprotein:(6S)-tetrahydrofolate aminomethyltransferase (ammonia-forming) (EC 2.1.2.10), encoded by SLGD_01378 or SLGD_00911.
- CO(2) + S(8)-aminomethyldihydrolipoylprotein ⇌ glycine + lipoylprotein in the intracellular. glycine:lipoylprotein oxidoreductase (decarboxylating and acceptor-aminomethylating) (EC 1.4.4.2), encoded by SLGD_01379 or SLGD_01380.
- glycine + acetaldehyde ⇌ L-allothreonine zwitterion in the intracellular. L-Allothreonine acetaldehyde-lyase (EC 4.1.2.48, 4.1.2.49, 4.1.2.5), encoded by SLGD_01581.
- (6R)-5,10-methylenetetrahydrofolate + H2O + glycine ⇌ L-serine + (6S)-5,6,7,8-tetrahydrofolate in the intracellular. 5,10-Methylenetetrahydrofolate:glycine hydroxymethyltransferase (EC 2.1.2.1), encoded by SLGD_00911 or SLGD_01378 or MetaCyc_GHG4_910_MONOMER.
- NH4(+) + pyruvate ⇌ L-serine in the intracellular. L-serine ammonia-lyase (EC 4.2.1.13, 4.3.1.15, 4.3.1.17, 4.3.1.19), encoded by SLGD_00469 or SLGD_00470 or SLGD_00961 or SLGD_02330 or MetaCyc_GHG4_469_MONOMER or MetaCyc_GHG4_470_MONOMER.
- H2O + D-glyceraldehyde 3-phosphate + L-tryptophan zwitterion ⇌ L-serine + (1S,2R)-1-C-(indol-3-yl)glycerol 3-phosphate(2-) in the intracellular. L-serine hydro-lyase [adding 1-C-(indol-3-yl)glycerol 3-phosphate; L-tryptophan and glyceraldehyde-3-phosphate-forming] (EC 4.2.1.20), encoded by SLGD_01469 or SLGD_01470 or MetaCyc_GHG4_1466_MONOMER or MetaCyc_GHG4_1467_MONOMER.
- L-serine + glyoxylate ⇌ glycine + 3-hydroxypyruvate in the intracellular. L-Serine:glyoxylate aminotransferase (EC 2.6.1.45), encoded by SLGD_00911 or MetaCyc_GHG4_1524_MONOMER.
- glycine + acetaldehyde ⇌ L-threonine zwitterion in the intracellular. L-threonine acetaldehyde-lyase (glycine-forming) (EC 4.1.2.48, 4.1.2.5), encoded by SLGD_01581 or MetaCyc_GHG4_1578_MONOMER.
- NH4(+) + 2-oxobutanoate ⇌ L-threonine zwitterion in the intracellular. L-threonine ammonia-lyase (2-oxobutanoate-forming) (EC 4.3.1.19), encoded by SLGD_00961 or SLGD_02330 or MetaCyc_GHG4_959_MONOMER or MetaCyc_GHG4_2329_MONOMER.
- O-phosphonato-L-homoserine(2-) + H2O ⇌ L-threonine zwitterion + phosphate in the intracellular. O-phospho-L-homoserine phosphate-lyase (adding water;L-threonine-forming) (EC 4.2.3.1, 4.2.99.2), encoded by SLGD_01569 or MetaCyc_GHG4_1566_MONOMER.
- 2 H(+) + NADH(2-) + L-2-amino-3-oxobutanoate ⇌ L-threonine zwitterion + NAD(+) in the intracellular. L-threonine:NAD+ oxidoreductase (EC 1.1.1.103), encoded by MetaCyc_GHG4_2332_MONOMER.
- H(+) + NADH(2-) + betaine aldehyde ⇌ NAD(+) + choline in the intracellular. R08557 (EC 1.1.1.-, 1.1.1.1, 1.1.99.1), encoded by SLGD_00372.
- choline + an oxidized electron acceptor ⇌ AH2 + betaine aldehyde in the intracellular. choline:acceptor 1-oxidoreductase (EC 1.1.99.1), encoded by SLGD_00372 or MetaCyc_GHG4_372_MONOMER.
- H(+) + betaine aldehyde + NADPH ⇌ NADP(+) + choline in the intracellular. R08558 (EC 1.1.1.-, 1.1.1.1), encoded by SLGD_00372.
- H(+) + CoA + L-2-amino-3-oxobutanoate ⇌ acetyl-CoA(4-) + glycine in the intracellular. Acetyl-CoA:glycine C-acetyltransferase (EC 2.3.1.29, 2.3.1.37), encoded by SLGD_02339 or MetaCyc_GHG4_2338_MONOMER.
- H2O + glycine + dioxygen ⇌ NH4(+) + hydrogen peroxide + glyoxylate in the intracellular. glycine:oxygen oxidoreductase (deaminating) (EC 1.4.3.19, 1.4.3.3), encoded by MetaCyc_GHG4_497_MONOMER.
- H2O + L-cystathionine dizwitterion ⇌ NH4(+) + 2-oxobutanoate + L-cysteine zwitterion in the intracellular. L-cystathionine cysteine-lyase (deaminating; 2-oxobutanoate-forming) (EC 4.4.1.1), encoded by MetaCyc_GHG4_2452_MONOMER or MetaCyc_GHG4_2496_MONOMER.
- NH4(+) + hydrogen peroxide + methylglyoxal ⇌ ammonioacetone + H2O + dioxygen in the intracellular. aminoacetone:oxygen oxidoreductase(deaminating) (EC 1.4.3.21, 1.4.3.4), no gene assigned.
- H2O + L-cystathionine dizwitterion ⇌ homocysteine zwitterion + L-serine in the intracellular. L-serine hydro-lyase (adding homocysteine; L-cystathionine-forming) (EC 4.2.1.22), encoded by MetaCyc_GHG4_2453_MONOMER.
- H2O + O-phospho-L-serine ⇌ L-serine + phosphate in the intracellular. O-phospho-L-serine phosphohydrolase (EC 3.1.3.2, 3.1.3.26, 3.1.3.3, 3.1.3.8), encoded by MetaCyc_GHG4_1203_MONOMER.
- 2-oxoglutarate + O-phospho-L-serine ⇌ 3-phospho-hydroxypyruvate + L-glutamate in the intracellular. 3-Phosphoserine:2-oxoglutarate aminotransferase (EC 2.6.1.52), encoded by MetaCyc_GHG4_1205_MONOMER.

Genes: SLGD_00118, SLGD_00578, SLGD_02023, SLGD_02051, SLGD_02485, MetaCyc_GHG4_118_MONOMER, MetaCyc_GHG4_2020_MONOMER, MetaCyc_GHG4_2481_MONOMER, MetaCyc_GHG4_578_MONOMER, MetaCyc_GHG4_2050_MONOMER, SLGD_00372, MetaCyc_GHG4_372_MONOMER, SLGD_00371, MetaCyc_GHG4_371_MONOMER, SLGD_00574, SLGD_02087, MetaCyc_GHG4_574_MONOMER, MetaCyc_GHG4_2086_MONOMER, SLGD_01207, MetaCyc_GHG4_1065_MONOMER, MetaCyc_GHG4_1204_MONOMER, SLGD_01581, SLGD_01486, SLGD_01571, MetaCyc_GHG4_1483_MONOMER, MetaCyc_GHG4_1568_MONOMER, SLGD_00911, SLGD_01378, MetaCyc_GHG4_910_MONOMER, SLGD_00961, SLGD_02330, MetaCyc_GHG4_959_MONOMER, MetaCyc_GHG4_2329_MONOMER, MetaCyc_GHG4_1578_MONOMER, SLGD_01569, MetaCyc_GHG4_1566_MONOMER, SLGD_02339, MetaCyc_GHG4_2338_MONOMER, SLGD_01487, MetaCyc_GHG4_1484_MONOMER, SLGD_00469, SLGD_00470, MetaCyc_GHG4_469_MONOMER, MetaCyc_GHG4_470_MONOMER, SLGD_01568, MetaCyc_GHG4_1565_MONOMER, SLGD_01379, SLGD_01380, SLGD_01570, MetaCyc_GHG4_1567_MONOMER, SLGD_00229, SLGD_01397, SLGD_01779, SLGD_01469, SLGD_01470, MetaCyc_GHG4_1466_MONOMER, MetaCyc_GHG4_1467_MONOMER, SLGD_02502, SLGD_02503, MetaCyc_GHG4_1524_MONOMER, MetaCyc_GHG4_497_MONOMER, MetaCyc_GHG4_2332_MONOMER, MetaCyc_GHG4_2452_MONOMER, MetaCyc_GHG4_2496_MONOMER, MetaCyc_GHG4_2453_MONOMER, MetaCyc_GHG4_1205_MONOMER, MetaCyc_GHG4_1203_MONOMER